One subsystem of GCA_003269275.1 (dienerlab/2026_strain_course), a genome-scale metabolic model of an organism or community that the file does not name: 13 reactions and 3 genes.

reaction | equation | compartment | EC | gene rule | PMID
Chorismate pyruvatemutase | Chorismate => Prephenate | cytosol | 5.4.99.5 | QLTS01000001_1_691 | -
L-arogenate:2-oxoglutarate aminotransferase | Oxaloacetate + Pretyrosine <=> L-Aspartate + Prephenate | cytosol | 2.6.1.1, 2.6.1.57, 2.6.1.27 | QLTS01000001_1_201 or QLTS01000001_1_240 | -
L-Aspartate:2-oxoglutarate aminotransferase | 2-Oxoglutarate + L-Aspartate <=> L-Glutamate + Oxaloacetate | cytosol | 2.6.1.1, 2.6.1.57, 2.6.1.27 | QLTS01000001_1_201 or QLTS01000001_1_240 | -
L-Tryptophan:2-oxoglutarate aminotransferase | 2-Oxoglutarate + L-Tryptophan <=> L-Glutamate + Indolepyruvate | cytosol | 2.6.1.1, 2.6.1.57, 2.6.1.27 | QLTS01000001_1_201 or QLTS01000001_1_240 | -
L-Phenylalanine:2-oxoglutarate aminotransferase | 2-Oxoglutarate + L-Phenylalanine <=> L-Glutamate + Phenylpyruvate | cytosol | 2.6.1.1, 2.6.1.57, 2.6.1.27 | QLTS01000001_1_201 or QLTS01000001_1_240 | -
L-Tyrosine:2-oxoglutarate aminotransferase | 2-Oxoglutarate + L-Tyrosine <=> L-Glutamate + p-hydroxyphenylpyruvate | cytosol | 2.6.1.1, 2.6.1.57, 2.6.1.27 | QLTS01000001_1_201 or QLTS01000001_1_240 | -
L-Cysteine:2-oxoglutarate aminotransferase | 2-Oxoglutarate + L-Cysteine <=> L-Glutamate + Mercaptopyruvate | cytosol | 2.6.1.1, 2.6.1.57, 2.6.1.27 | QLTS01000001_1_201 or QLTS01000001_1_240 | -
L-Cysteate:2-oxoglutarate aminotransferase | 2-Oxoglutarate + L-Cysteate <=> L-Glutamate + 3-Sulfopyruvate | cytosol | 2.6.1.1, 2.6.1.57, 2.6.1.27 | QLTS01000001_1_201 or QLTS01000001_1_240 | -
3-Sulfino-L-alanine:2-oxoglutarate aminotransferase | 2-Oxoglutarate + 3-Sulfinoalanine <=> L-Glutamate + 3-Sulfinopyruvate | cytosol | 2.6.1.1, 2.6.1.57, 2.6.1.27 | QLTS01000001_1_201 or QLTS01000001_1_240 | -
5-Hydroxy-L-tryptophan:2-oxoglutarate aminotransferase | 2-Oxoglutarate + 5-Hydroxy-L-tryptophan <=> L-Glutamate + 5-Hydroxyindolepyruvate | cytosol | 2.6.1.1, 2.6.1.57, 2.6.1.27 | QLTS01000001_1_201 or QLTS01000001_1_240 | -
2-keto-4-methylthiobutyrate transamination | L-Glutamate + 4-methylthio 2-oxobutyrate <=> 2-Oxoglutarate + L-Methionine | cytosol | 2.6.1.1, 2.6.1.57, 2.6.1.27 | QLTS01000001_1_201 or QLTS01000001_1_240 | -
L-erythro-4-Hydroxyglutamate:2-oxoglutarate aminotransferase | 2-Oxoglutarate + (2S,4R)-2-amino-4-hydroxypentanedioate <=> L-Glutamate + (2R)-2-hydroxy-4-oxopentanedioate | cytosol | 2.6.1.1, 2.6.1.57, 2.6.1.27 | QLTS01000001_1_201 or QLTS01000001_1_240 | -
methionine aminotransferase | L-Tyrosine + 4-methylthio 2-oxobutyrate <=> L-Methionine + p-hydroxyphenylpyruvate | cytosol | 2.6.1.1, 2.6.1.57, 2.6.1.5, 2.6.1.27 | QLTS01000001_1_201 or QLTS01000001_1_240 | -

Genes: QLTS01000001_1_201, QLTS01000001_1_240, QLTS01000001_1_691

Subsystem: L-tyrosine biosynthesis I